One subsystem of EMBL GEMs Finegoldia magna ATCC 29328, a genome-scale metabolic model of Finegoldia magna ATCC 29328: 64 reactions and 11 genes.
The model file names no subsystems; reactions are grouped by the subsystem or pathway that their identifiers have in BiGG, VMH, KEGG or MetaCyc, so a group may be only a fragment of its pathway.

reaction | equation | compartment | EC | gene rule | PMID
1,2 diacylglycerol transport via flipping (periplasm to cytoplasm, n-C12:0) | 1,2-Diacyl-sn-glycerol (didodecanoyl, n-C12:0) [periplasm] -> 1,2-Diacyl-sn-glycerol (didodecanoyl, n-C12:0) [cytosol] | several | - | - | -
1,2 diacylglycerol transport via flipping (periplasm to cytoplasm, n-C14:0) | 1,2-Diacyl-sn-glycerol (ditetradecanoyl, n-C14:0) [periplasm] -> 1,2-Diacyl-sn-glycerol (ditetradecanoyl, n-C14:0) [cytosol] | several | - | - | -
1,2 diacylglycerol transport via flipping (periplasm to cytoplasm, n-C16:0) | 1,2-Diacyl-sn-glycerol (dihexadecanoyl, n-C16:0) [periplasm] -> 1,2-Diacyl-sn-glycerol (dihexadecanoyl, n-C16:0) [cytosol] | several | - | - | -
1,2 diacylglycerol transport via flipping (periplasm to cytoplasm, n-C16:1) | 1,2-Diacyl-sn-glycerol (dihexadec-9-enoyl, n-C16:1) [periplasm] -> 1,2-Diacyl-sn-glycerol (dihexadec-9-enoyl, n-C16:1) [cytosol] | several | - | - | -
1,2 diacylglycerol transport via flipping (periplasm to cytoplasm, n-C18:0) | 1,2-Diacyl-sn-glycerol (dioctadecanoyl, n-C18:0) [periplasm] -> 1,2-Diacyl-sn-glycerol (dioctadecanoyl, n-C18:0) [cytosol] | several | - | - | -
1,2 diacylglycerol transport via flipping (periplasm to cytoplasm, n-C18:1) | 1,2-Diacyl-sn-glycerol (dioctadec-11-enoyl, n-C18:1) [periplasm] -> 1,2-Diacyl-sn-glycerol (dioctadec-11-enoyl, n-C18:1) [cytosol] | several | - | - | -
2-Acyl-sn-glycero-3-phosphoethanolamine (n-C12:0) transporter via facilitated diffusion (periplasm) | 2-Acyl-sn-glycero-3-phosphoethanolamine (n-C12:0) [periplasm] -> 2-Acyl-sn-glycero-3-phosphoethanolamine (n-C12:0) [cytosol] | several | - | - | -
2-Acyl-sn-glycero-3-phosphoethanolamine (n-C14:0) transporter via facilitated diffusion (periplasm) | 2-Acyl-sn-glycero-3-phosphoethanolamine (n-C14:0) [periplasm] -> 2-Acyl-sn-glycero-3-phosphoethanolamine (n-C14:0) [cytosol] | several | - | - | -
2-Acyl-sn-glycero-3-phosphoethanolamine (n-C14:1) transporter via facilitated diffusion (periplasm) | 2-Acyl-sn-glycero-3-phosphoethanolamine (n-C14:1) [periplasm] -> 2-Acyl-sn-glycero-3-phosphoethanolamine (n-C14:1) [cytosol] | several | - | - | -
2-Acyl-sn-glycero-3-phosphoethanolamine (n-C16:0) transporter via facilitated diffusion (periplasm) | 2-Acyl-sn-glycero-3-phosphoethanolamine (n-C16:0) [periplasm] -> 2-Acyl-sn-glycero-3-phosphoethanolamine (n-C16:0) [cytosol] | several | - | - | -
2-Acyl-sn-glycero-3-phosphoethanolamine (n-C18:0) transporter via facilitated diffusion (periplasm) | 2-Acyl-sn-glycero-3-phosphoethanolamine (n-C18:0) [periplasm] -> 2-Acyl-sn-glycero-3-phosphoethanolamine (n-C18:0) [cytosol] | several | - | - | -
2-Acyl-sn-glycero-3-phosphoethanolamine (n-C18:1) transporter via facilitated diffusion (periplasm) | 2-Acyl-sn-glycero-3-phosphoethanolamine (n-C18:1) [periplasm] -> 2-Acyl-sn-glycero-3-phosphoethanolamine (n-C18:1) [cytosol] | several | - | - | -
Adenine transport via proton symport (reversible) (periplasm) | Adenine [periplasm] + H+ [periplasm] <-> Adenine [cytosol] + H+ [cytosol] | several | - | WP_012290894.1 | -
L-aspartate transport in via proton symport (periplasm) | L-Aspartate [periplasm] + H+ [periplasm] -> L-Aspartate [cytosol] + H+ [cytosol] | several | - | WP_002841459.1 | -
Iron (II) transport via ABC system (GTP) (periplasm) | GTP [cytosol] + H2O [cytosol] + Fe2+ [periplasm] -> Fe2+ [cytosol] + GDP [cytosol] + H+ [cytosol] + Phosphate [cytosol] | several | - | WP_002840521.1 | -
Iron (III) transport via ABC system (GTP) (periplasm) | GTP [cytosol] + H2O [cytosol] + Fe3+ [periplasm] -> Fe3+ [cytosol] + GDP [cytosol] + H+ [cytosol] + Phosphate [cytosol] | several | - | WP_002840521.1 | -
Enterochelin transport2 via ABC system periplasm | ATP [cytosol] + Enterochelin [cytosol] + H2O [cytosol] -> ADP [cytosol] + H+ [cytosol] + Phosphate [cytosol] + Enterochelin [periplasm] | several | - | WP_012290569.1 | -
D-fructuronate transport via proton symport, reversible (periplasm) | D-Fructuronate [periplasm] + H+ [periplasm] <-> D-Fructuronate [cytosol] + H+ [cytosol] | several | - | - | -
D-gluconate transport via proton symport, reversible (periplasm) | D-Gluconate [periplasm] + H+ [periplasm] <-> D-Gluconate [cytosol] + H+ [cytosol] | several | - | - | -
D-glucuronate transport via proton symport, reversible (periplasm) | D-Glucuronate [periplasm] + H+ [periplasm] <-> D-Glucuronate [cytosol] + H+ [cytosol] | several | - | WP_012290332.1 | -
4-aminobutyrate/glutamate antiport (periplasm) | 4-Aminobutanoate [cytosol] + L-Glutamate [periplasm] <-> L-Glutamate [cytosol] + 4-Aminobutanoate [periplasm] | several | - | - | -
L-glutamate transport via proton symport, reversible (periplasm) | L-Glutamate [periplasm] + H+ [periplasm] <-> L-Glutamate [cytosol] + H+ [cytosol] | several | - | WP_002841459.1 | -
Glycerol transport via channel (periplasm) | Glycerol [cytosol] <-> Glycerol [periplasm] | several | - | none (spontaneous) | -
Guanine transport in via proton symport (periplasm) | Guanine [periplasm] + H+ [periplasm] -> Guanine [cytosol] + H+ [cytosol] | several | - | WP_012290894.1 | -
Guanine transport via diffusion (periplasm) | Guanine [periplasm] <-> Guanine [cytosol] | several | - | - | -
H2O transport via diffusion (periplasm) | H2O [periplasm] <-> H2O [cytosol] | several | - | none (spontaneous) | -
Hexanoate transport via proton symport, reversible (periplasm) | H+ [periplasm] + Hexanoate (n-C6:0) [periplasm] <-> H+ [cytosol] + Hexanoate (n-C6:0) [cytosol] | several | - | - | -
Hypoxanthine transport in via proton symport (periplasm) | H+ [periplasm] + Hypoxanthine [periplasm] -> H+ [cytosol] + Hypoxanthine [cytosol] | several | - | WP_012290894.1 | -
Ammonium transport out via K+ antiport (periplasm) | Potassium [cytosol] + Ammonium [periplasm] -> Ammonium [cytosol] + Potassium [periplasm] | several | - | - | -
Phosphatidate transport via ABC system (n-C12:0, periplasm) | ATP [cytosol] + H2O [cytosol] + 1,2-didodecanoyl-sn-glycerol 3-phosphate [cytosol] -> ADP [cytosol] + H+ [cytosol] + Phosphate [cytosol] + 1,2-didodecanoyl-sn-glycerol 3-phosphate [periplasm] | several | - | WP_012290267.1 | -
Phosphatidate transport via ABC system (n-C14:0, periplasm) | ATP [cytosol] + H2O [cytosol] + 1,2-ditetradecanoyl-sn-glycerol 3-phosphate [cytosol] -> ADP [cytosol] + H+ [cytosol] + Phosphate [cytosol] + 1,2-ditetradecanoyl-sn-glycerol 3-phosphate [periplasm] | several | - | WP_012290267.1 | -
Phosphatidate transport via ABC system (n-C16:0, periplasm) | ATP [cytosol] + H2O [cytosol] + 1,2-dihexadecanoyl-sn-glycerol 3-phosphate [cytosol] -> ADP [cytosol] + H+ [cytosol] + Phosphate [cytosol] + 1,2-dihexadecanoyl-sn-glycerol 3-phosphate [periplasm] | several | - | WP_012290267.1 | -
Phosphatidate transport via ABC system (n-C16:1, periplasm) | ATP [cytosol] + H2O [cytosol] + 1,2-dihexadec-9-enoyl-sn-glycerol 3-phosphate [cytosol] -> ADP [cytosol] + H+ [cytosol] + Phosphate [cytosol] + 1,2-dihexadec-9-enoyl-sn-glycerol 3-phosphate [periplasm] | several | - | WP_012290267.1 | -
Phosphatidate transport via ABC system (n-C18:0, periplasm) | ATP [cytosol] + H2O [cytosol] + 1,2-dioctadecanoyl-sn-glycerol 3-phosphate [cytosol] -> ADP [cytosol] + H+ [cytosol] + Phosphate [cytosol] + 1,2-dioctadecanoyl-sn-glycerol 3-phosphate [periplasm] | several | - | WP_012290267.1 | -
Phosphatidate transport via ABC system (n-C18:1, periplasm) | ATP [cytosol] + H2O [cytosol] + 1,2-dioctadec-11-enoyl-sn-glycerol 3-phosphate [cytosol] -> ADP [cytosol] + H+ [cytosol] + Phosphate [cytosol] + 1,2-dioctadec-11-enoyl-sn-glycerol 3-phosphate [periplasm] | several | - | WP_012290267.1 | -
Phosphatidylethanolamine transport via ABC system (n-C12:0, periplasm) | ATP [cytosol] + H2O [cytosol] + Phosphatidylethanolamine (didodecanoyl, n-C12:0) [cytosol] -> ADP [cytosol] + H+ [cytosol] + Phosphate [cytosol] + Phosphatidylethanolamine (didodecanoyl, n-C12:0) [periplasm] | several | - | WP_012290267.1 | -
Phosphatidylethanolamine transport via ABC system (n-C14:0, periplasm) | ATP [cytosol] + H2O [cytosol] + Phosphatidylethanolamine (ditetradecanoyl, n-C14:0) [cytosol] -> ADP [cytosol] + H+ [cytosol] + Phosphate [cytosol] + Phosphatidylethanolamine (ditetradecanoyl, n-C14:0) [periplasm] | several | - | WP_012290267.1 | -
Phosphatidylethanolamine transport via ABC system (n-C14:1, periplasm) | ATP [cytosol] + H2O [cytosol] + Phosphatidylethanolamine (ditetradec-7-enoyl, n-C14:1) [cytosol] -> ADP [cytosol] + H+ [cytosol] + Phosphate [cytosol] + Phosphatidylethanolamine (ditetradec-7-enoyl, n-C14:1) [periplasm] | several | - | WP_012290267.1 | -
Phosphatidylethanolamine transport via ABC system (n-C16:0, periplasm) | ATP [cytosol] + H2O [cytosol] + Phosphatidylethanolamine (dihexadecanoyl, n-C16:0) [cytosol] -> ADP [cytosol] + H+ [cytosol] + Phosphate [cytosol] + Phosphatidylethanolamine (dihexadecanoyl, n-C16:0) [periplasm] | several | - | WP_012290267.1 | -
Phosphatidylethanolamine transport via ABC system (n-C18:0, periplasm) | ATP [cytosol] + H2O [cytosol] + Phosphatidylethanolamine (dioctadecanoyl, n-C18:0) [cytosol] -> ADP [cytosol] + H+ [cytosol] + Phosphate [cytosol] + Phosphatidylethanolamine (dioctadecanoyl, n-C18:0) [periplasm] | several | - | WP_012290267.1 | -
Phosphatidylethanolamine transport via ABC system (n-C18:1, periplasm) | ATP [cytosol] + H2O [cytosol] + Phosphatidylethanolamine (dioctadec-11-enoyl, n-C18:1) [cytosol] -> ADP [cytosol] + H+ [cytosol] + Phosphate [cytosol] + Phosphatidylethanolamine (dioctadec-11-enoyl, n-C18:1) [periplasm] | several | - | WP_012290267.1 | -
Phosphatidylglycerol transport via ABC system (n-C12:0, periplasm) | ATP [cytosol] + H2O [cytosol] + Phosphatidylglycerol (didodecanoyl, n-C12:0) [cytosol] -> ADP [cytosol] + H+ [cytosol] + Phosphate [cytosol] + Phosphatidylglycerol (didodecanoyl, n-C12:0) [periplasm] | several | - | WP_012290267.1 | -
Phosphatidylglycerol transport via ABC system (n-C14:0, periplasm) | ATP [cytosol] + H2O [cytosol] + Phosphatidylglycerol (ditetradecanoyl, n-C14:0) [cytosol] -> ADP [cytosol] + H+ [cytosol] + Phosphate [cytosol] + Phosphatidylglycerol (ditetradecanoyl, n-C14:0) [periplasm] | several | - | WP_012290267.1 | -
Phosphatidylglycerol transport via ABC system (n-C16:0, periplasm) | ATP [cytosol] + H2O [cytosol] + Phosphatidylglycerol (dihexadecanoyl, n-C16:0) [cytosol] -> ADP [cytosol] + H+ [cytosol] + Phosphate [cytosol] + Phosphatidylglycerol (dihexadecanoyl, n-C16:0) [periplasm] | several | - | WP_012290267.1 | -
Phosphatidylglycerol transport via ABC system (n-C16:1, periplasm) | ATP [cytosol] + H2O [cytosol] + Phosphatidylglycerol (dihexadec-9-enoyl, n-C16:1) [cytosol] -> ADP [cytosol] + H+ [cytosol] + Phosphate [cytosol] + Phosphatidylglycerol (dihexadec-9-enoyl, n-C16:1) [periplasm] | several | - | WP_012290267.1 | -
Phosphatidylglycerol transport via ABC system (n-C18:0, periplasm) | ATP [cytosol] + H2O [cytosol] + Phosphatidylglycerol (dioctadecanoyl, n-C18:0) [cytosol] -> ADP [cytosol] + H+ [cytosol] + Phosphate [cytosol] + Phosphatidylglycerol (dioctadecanoyl, n-C18:0) [periplasm] | several | - | WP_012290267.1 | -
Phosphatidylglycerol transport via ABC system (n-C18:1, periplasm) | ATP [cytosol] + H2O [cytosol] + Phosphatidylglycerol (dioctadec-11-enoyl, n-C18:1) [cytosol] -> ADP [cytosol] + H+ [cytosol] + Phosphate [cytosol] + Phosphatidylglycerol (dioctadec-11-enoyl, n-C18:1) [periplasm] | several | - | WP_012290267.1 | -
Phosphatidylglycerophosphate transport via ABC system (n-C12:0, periplasm) | ATP [cytosol] + H2O [cytosol] + Phosphatidylglycerophosphate (didodecanoyl, n-C12:0) [cytosol] -> ADP [cytosol] + H+ [cytosol] + Phosphate [cytosol] + Phosphatidylglycerophosphate (didodecanoyl, n-C12:0) [periplasm] | several | - | WP_012290267.1 | -
Phosphatidylglycerophosphate transport via ABC system (n-C14:0, periplasm) | ATP [cytosol] + H2O [cytosol] + Phosphatidylglycerophosphate (ditetradecanoyl, n-C14:0) [cytosol] -> ADP [cytosol] + H+ [cytosol] + Phosphate [cytosol] + Phosphatidylglycerophosphate (ditetradecanoyl, n-C14:0) [periplasm] | several | - | WP_012290267.1 | -
Phosphatidylglycerophosphate transport via ABC system (n-C16:0, periplasm) | ATP [cytosol] + H2O [cytosol] + Phosphatidylglycerophosphate (dihexadecanoyl, n-C16:0) [cytosol] -> ADP [cytosol] + H+ [cytosol] + Phosphate [cytosol] + Phosphatidylglycerophosphate (dihexadecanoyl, n-C16:0) [periplasm] | several | - | WP_012290267.1 | -
Phosphatidylglycerophosphate transport via ABC system (n-C16:1, periplasm) | ATP [cytosol] + H2O [cytosol] + Phosphatidylglycerophosphate (dihexadec-9-enoyl, n-C16:1) [cytosol] -> ADP [cytosol] + H+ [cytosol] + Phosphate [cytosol] + Phosphatidylglycerophosphate (dihexadec-9-enoyl, n-C16:1) [periplasm] | several | - | WP_012290267.1 | -
Phosphatidylglycerophosphate transport via ABC system (n-C18:0, periplasm) | ATP [cytosol] + H2O [cytosol] + Phosphatidylglycerophosphate (dioctadecanoyl, n-C18:0) [cytosol] -> ADP [cytosol] + H+ [cytosol] + Phosphate [cytosol] + Phosphatidylglycerophosphate (dioctadecanoyl, n-C18:0) [periplasm] | several | - | WP_012290267.1 | -
Phosphatidylglycerophosphate transport via ABC system (n-C18:1, periplasm) | ATP [cytosol] + H2O [cytosol] + Phosphatidylglycerophosphate (dioctadec-11-enoyl, n-C18:1) [cytosol] -> ADP [cytosol] + H+ [cytosol] + Phosphate [cytosol] + Phosphatidylglycerophosphate (dioctadec-11-enoyl, n-C18:1) [periplasm] | several | - | WP_012290267.1 | -
Inorganic diphosphatase (one proton translocation) (periplasm) | H2O [cytosol] + Diphosphate [cytosol] -> 2 Phosphate [cytosol] + H+ [periplasm] | several | 3.6.1.1 | WP_012290564.1 | -
L-Prolinylglycine (Pro-Gly) transport via ABC system (periplasm) | ATP [cytosol] + H2O [cytosol] + L-Prolinylglycine [periplasm] -> ADP [cytosol] + H+ [cytosol] + Phosphate [cytosol] + L-Prolinylglycine [cytosol] | several | - | - | -
Pyridoxamine import | Pyridoxamine [periplasm] -> Pyridoxamine [cytosol] | several | - | - | -
Salmochelin S4 transport via ABC system periplasm | ATP [cytosol] + H2O [cytosol] + Salmochelin-S4 [cytosol] -> ADP [cytosol] + H+ [cytosol] + Phosphate [cytosol] + Salmochelin-S4 [periplasm] | several | - | WP_012290569.1 | -
L-serine reversible transport via proton symport (periplasm) | H+ [periplasm] + L-Serine [periplasm] <-> H+ [cytosol] + L-Serine [cytosol] | several | - | - | -
L-serine via sodium symport (periplasm) | Sodium [periplasm] + L-Serine [periplasm] -> Sodium [cytosol] + L-Serine [cytosol] | several | - | WP_002837972.1 | -
Uracil transport in via proton symport (periplasm) | H+ [periplasm] + Uracil [periplasm] -> H+ [cytosol] + Uracil [cytosol] | several | - | WP_002837683.1 | -
D-arabinose transport via ABC system (periplasm) | ATP [cytosol] + H2O [cytosol] + D Arabinose [periplasm] -> ADP [cytosol] + H+ [cytosol] + Phosphate [cytosol] + D Arabinose [cytosol] | several | - | - | -
D-arabinose transport via proton antiport (periplasm) | H+ [periplasm] + D Arabinose [cytosol] -> H+ [cytosol] + D Arabinose [periplasm] | several | - | WP_012290779.1 | -
Glutathione export via ABC system (cytoplasm to periplasm) | ATP [cytosol] + Reduced glutathione [cytosol] + H2O [cytosol] -> ADP [cytosol] + H+ [cytosol] + Phosphate [cytosol] + Reduced glutathione [periplasm] | several | - | WP_012290227.1 | -
Reduced glutathione via ABC system (periplasm) | ATP [cytosol] + H2O [cytosol] + Reduced glutathione [periplasm] -> ADP [cytosol] + Reduced glutathione [cytosol] + H+ [cytosol] + Phosphate [cytosol] | several | - | - | -

Subsystem: Transport, Inner Membrane